AGORA2 Helicobacter pylori Hp H 23: Glycolysis/gluconeogenesis
Organism: Helicobacter pylori Hp H 23
20 reactions and 19 genes.
Reactions are grouped by the subsystem they have in other AGORA2 strains.

reaction | equation | compartment | EC | gene rule | PMID
ALCD2x: alcohol dehydrogenase (ethanol) | Ethanol + NAD+ <=> Acetaldehyde + H+ + NADH | cytoplasm | 1.1.1.1, 1.1.1.71 | AYS70_RS00510 or AYS70_RS02580 or AYS70_RS02580 or AYS70_RS00510 | -
ENO: Enolase | D-Glycerate 2-phosphate <=> H2O + Phosphoenolpyruvate | cytoplasm | 4.2.1.11 | 992068.3.361_3.peg | -
FBA: Fructose-Bisphosphate Aldolase | D-Fructose 1,6-bisphosphate <=> Dihydroxyacetone phosphate + Glyceraldehyde 3-phosphate | cytoplasm | 4.1.2.13 | 992068.3.381_5.peg | -
TPI: Triose-Phosphate Isomerase | Dihydroxyacetone phosphate <=> Glyceraldehyde 3-phosphate | cytoplasm | 5.3.1.1 | 992068.3.401_45.peg | -
GAPD: Glyceraldehyde-3-Phosphate Dehydrogenase | Glyceraldehyde 3-phosphate + NAD+ + phosphate <=> 3-Phospho-D-glyceroyl phosphate + H+ + NADH | cytoplasm | 1.2.1.12, 1.2.1.59 | 992068.3.1572_11.peg or 992068.3.874_11.peg | -
DPGM: Diphosphoglyceromutase | 3-Phospho-D-glyceroyl phosphate <=> 2,3-bisphosphonato-D-glycerate(5-) + H+ | cytoplasm | 5.4.2.4 | AYS70_RS07130 | -
PGK: Phosphoglycerate Kinase | 3-Phospho-D-glycerate + ATP <=> 3-Phospho-D-glyceroyl phosphate + ADP | cytoplasm | 2.7.2.3 | 992068.3.1571_30.peg | -
FBP: Fructose-Bisphosphatase | D-Fructose 1,6-bisphosphate + H2O => D-Fructose 6-phosphate + phosphate | cytoplasm | 3.1.3.11 | 992068.3.122_8.peg | -
G6PI3: beta-D-Glucose 6-phosphate ketol-isomerase | beta-D-glucose 6-phosphate <=> D-Fructose 6-phosphate | cytoplasm | 5.3.1.9 | AYS70_RS06385 or WP_000957621.1 | -
PGI: Glucose-6-Phosphate Isomerase | D-Glucose 6-phosphate <=> D-Fructose 6-phosphate | cytoplasm | 5.3.1.9 | 992068.3.1347_27.peg | -
HEX1: Hexokinase (D-Glucose:ATP) | ATP + D-glucose => ADP + D-Glucose 6-phosphate + H+ | cytoplasm | 2.7.1.1, 2.7.1.2 | AYS70_RS02585 or WP_001126923.1 | -
G6PI: alpha-D-Glucose 6-phosphate ketol-isomerase | D-Glucose 6-phosphate <=> beta-D-glucose 6-phosphate | cytoplasm | 5.3.1.9 | WP_000957621.1 or AYS70_RS06385 | -
PGMT: Phosphoglucomutase | D-Glucose 1-phosphate <=> D-Glucose 6-phosphate | cytoplasm | 5.4.2.2, 5.4.2.5, 5.4.2.8 | AYS70_RS07130 | -
HEXb: ATPD-glucose 6-phosphotransferase | ATP + beta D-glucose => ADP + beta-D-glucose 6-phosphate + H+ | cytoplasm | 2.7.1.1 | AYS70_RS02585 or WP_001126923.1 | -
PFK_2: Phosphofructokinase | ATP + D-Tagatose 6-phosphate => ADP + H+ + D-Tagatose 1,6-biphosphate | cytoplasm | 2.7.1.11 | WP_001893882.1 | -
PGM: Phosphoglycerate Mutase | D-Glycerate 2-phosphate <=> 3-Phospho-D-glycerate | cytoplasm | 5.4.2.1, 5.4.2.11, 5.4.2.12 | 992068.3.932_34.peg | -
PPS: phosphoenolpyruvate synthase | ATP + H2O + Pyruvate => AMP + 2 H+ + Phosphoenolpyruvate + phosphate | cytoplasm | 2.7.9.2 | AYS70_RS01495 or WP_001269164.1 | -
PDHa: pyruvate dehydrogenase (lipoamide) | H+ + lipoamide + Pyruvate => S-Acetyldihydrolipoamide + CO2 | cytoplasm | 1.2.4.1 | - | -
PDHbr: pyruvate dehydrogenase (dihydrolipoamide) reversible | S-Acetyldihydrolipoamide + CoA <=> Acetyl-CoA + dihydrolipoamide | cytoplasm | 2.3.1.12 | - | -
PDHc: pyruvate dehydrogenase (dihydrolipoamide dehydrogenase) | dihydrolipoamide + NAD+ => H+ + lipoamide + NADH | cytoplasm | 1.8.1.4 | - | -